Xylene degradation in Streptococcus agalactiae CNCTC 10/84
Subsystem of 1427374.3 (emmamglass/PATHGENN), a genome-scale metabolic model of Streptococcus agalactiae CNCTC 10/84. It holds 7 reactions and 4 genes.
The model file names no subsystems; reactions are grouped by the subsystem or pathway that their identifiers have in BiGG, VMH, KEGG or MetaCyc, so a group may be only a fragment of its pathway.
Gene identifiers with a prefix, such as sfd:USDA257_c54430, appear to be sequence matches in KEGG and can belong to other species.

1. rxn03603, EC 1.14.12.-
   O2 + Toluate + NADPH + H+ -> 4-Methylcyclohexa-3,5-diene-1,2-cis-diol-1-carboxylic acid + NADP  (cytosol)
   Genes: sfd:USDA257_c54430

2. rxn03728, EC 1.14.12.-
   o-Toluate + NADH + O2 + H+ -> 1,2-Dihydroxy-6-methylcyclohexa-3,5-dienecarboxylate + NAD  (cytosol)
   Genes: sfd:USDA257_c54430

3. benzoate 1,2-dioxygenase, EC 1.14.12.-
   NADH + O2 + H+ + Toluate -> 4-Methylcyclohexa-3,5-diene-1,2-cis-diol-1-carboxylic acid + NAD  (cytosol)
   Genes: sfd:USDA257_c54430

4. benzoate 1,2-dioxygenase, EC 1.14.12.-
   m-toluate + NADH + O2 + H+ -> 1,2-Dihydroxy-3-methylcyclohexa-3,5-dienecarboxylate + NAD  (cytosol)
   Genes: sfd:USDA257_c54430

5. 2-Hydroxy-5-Methyl-Cis,Cis-Muconate 2-Oxo-5-Methyl-Cis-Muconate Isomerase, EC 5.3.2.-
   2-Hydroxy-5-methyl-cis,cis-muconate <-> 2-Oxo-5-methyl-cis-muconate  (cytosol)
   Genes: sag:SAG1079

6. 4-Methylcatechol:oxygen 2,3-oxidoreductase(decyclizing), EC 1.13.11.2
   4-Methylcatechol + O2 -> 2-Hydroxy-5-methyl-cis,cis-muconic semialdehyde + H+  (cytosol)
   Genes: emu:EMQU_2386 or sagn:W903_1984

7. 3-Methylcatechol:oxygen 2,3-oxidoreductase(decyclizing), EC 1.13.11.2
   3-Methylcatechol + O2 -> 2-Hydroxy-6-oxo-hept-2,4-dienoate + H+  (cytosol)
   Genes: emu:EMQU_2386 or sagn:W903_1984

Genes: sfd:USDA257_c54430, sag:SAG1079, emu:EMQU_2386, sagn:W903_1984